Exchange and demand reactions in Rickettsia prowazekii str. Madrid E
Subsystem of Rickettsia prowazekii str. Madrid E (ModelSEED/ProjectNotebooks), a genome-scale metabolic model of Rickettsia prowazekii str. Madrid E. It holds 38 reactions.

Boundary reactions, extracellular space, both ways: Riboflavin; H2O; Sulfate; Zn2+; CO2; Cu2+; L-Valine; L-Glutamate; Mg; Co2+; Cytidine; Nicotinamide ribonucleotide; BIOT; 4-Hydroxybenzoate; Guanosine; L-Isoleucine; Glycerol-3-phosphate; K+; L-Leucine; L-Arginine; L-Histidine; Na+; Gly-Met; Ca2+; O2; Adenosine; Urea; L-Cysteine; Fe2+; L-Phenylalanine; Folate; CoA; H+; Cl-; Mn2+; fe3; L-Tryptophan.

Boundary reactions, cytosol, both ways: Biomass.